One subsystem of KBase model GCF_001021025.1, a genome-scale metabolic model of Corynebacterium epidermidicanis: 14 reactions and 8 genes.
The model file names no subsystems; reactions are grouped by the subsystem or pathway that their identifiers have in BiGG, VMH, KEGG or MetaCyc, so a group may be only a fragment of its pathway.

1. biotin-carboxyl-carrier-protein:carbon-dioxide ligase (ADP-forming), EC 6.3.4.14
   ATP + H2CO3 + Holo-[carboxylase] ⇌ ADP + Phosphate + H+ + Carboxybiotin-carboxyl-carrier protein  (cytosol)
   Genes: CEPID_RS02775
   KEGG R04385

2. (3R)-3-Hydroxypalmitoyl-[acyl-carrier-protein]:NADP+ oxidoreductase, EC 1.1.1.100, 2.3.1.85, 2.3.1.86
   NADP + R-3-hydroxypalmitoyl-acyl-carrierprotein- ⇌ NADPH + 3-oxohexadecanoyl-acp  (cytosol)
   Genes: CEPID_RS08835
   KEGG R04543

3. (3R)-3-Hydroxydodecanoyl-[acyl-carrier-protein]:NADP+ oxidoreductase, EC 1.1.1.100, 2.3.1.85, 2.3.1.86
   NADP + D-3-Hydroxydodecanoyl-[acp] ⇌ NADPH + 3-oxododecanoyl-acp  (cytosol)
   Genes: CEPID_RS08835
   KEGG R04964

4. (3R)-3-Hydroxydecanoyl-[acyl-carrier-protein]:NADP+ oxidoreductase, EC 1.1.1.100, 2.3.1.85, 2.3.1.86
   NADP + (R)-3-Hydroxydecanoyl-[acyl-carrier protein] ⇌ NADPH + H+ + 3-oxodecanoyl-acp  (cytosol)
   Genes: CEPID_RS08835
   KEGG R04534

5. (3R)-3-Hydroxyhexanoyl-[acyl-carrier-protein]:NADP+ oxidoreductase, EC 1.1.1.100, 2.3.1.85, 2.3.1.86
   NADP + D-3-Hydroxyhexanoyl-[acp] ⇌ NADPH + 3-Oxohexanoyl-[acp]  (cytosol)
   Genes: CEPID_RS08835
   KEGG R04953

6. fatty-acid--CoA ligase (hexadecenoate), peroxisomal
   ATP + CoA + hexadecenoate → PPi + AMP + Hexadecenoyl-CoA  (cytosol)
   Genes: CEPID_RS08660 and CEPID_RS09815 and CEPID_RS10815 and CEPID_RS10810 and CEPID_RS03780

7. (3R)-3-Hydroxybutanoyl-[acyl-carrier protein]:NADP+ oxidoreductase, EC 1.1.1.100, 2.3.1.85, 2.3.1.86
   NADP + (R)-3-Hydroxybutanoyl-[acyl-carrier protein] ⇌ NADPH + Acetoacetyl-ACP  (cytosol)
   Genes: CEPID_RS08835
   KEGG R04533

8. FabH, EC 2.3.1.180
   CoA + CO2 + Acetoacetyl-ACP → Acetyl-CoA + Malonyl-acyl-carrierprotein-  (cytosol)

9. Acetyl-CoA:carbon-dioxide ligase (ADP-forming), EC 6.4.1.2
   ATP + Acetyl-CoA + H2CO3 ⇌ ADP + Phosphate + H+ + Malonyl-CoA  (cytosol)
   Genes: CEPID_RS05400
   KEGG R00742

10. dodecanoyl-[acyl-carrier-protein]:malonyl-[acyl-carrier-protein] C-acyltransferase (decarboxylating), EC 2.3.1.179, 2.3.1.180, 2.3.1.41
   Dodecanoyl-ACP + Malonyl-acyl-carrierprotein- → CO2 + 3-oxotetradecanoyl-acp + ACP  (cytosol)
   KEGG R04726

11. (3R)-3-Hydroxytetradecanoyl-[acyl-carrier-protein]:NADP+ oxidoreductase, EC 1.1.1.100, 2.3.1.85, 2.3.1.86
   NADP + HMA ⇌ NADPH + 3-oxotetradecanoyl-acp  (cytosol)
   Genes: CEPID_RS08835
   KEGG R04566

12. fatty-acyl-ACP synthase (n-C14:0ACP), mitochondrial
   H2O + 2 NADP + CO2 + Myristoyl-ACP + ACP → 2 NADPH + 2 H+ + Dodecanoyl-ACP + Malonyl-acyl-carrierprotein-  (cytosol)

13. Palmitate:CoA ligase (AMP-forming), EC 6.2.1.3
   ATP + CoA + Palmitate → PPi + AMP + H+ + Palmitoyl-CoA  (cytosol)
   Genes: CEPID_RS08660 and CEPID_RS09815 and CEPID_RS10815 and CEPID_RS10810 and CEPID_RS03780
   KEGG R01280

14. (3R)-3-Hydroxyoctanoyl-[acyl-carrier-protein]:NADP+ oxidoreductase, EC 1.1.1.100, 2.3.1.85, 2.3.1.86
   NADP + (R)-3-Hydroxyoctanoyl-[acyl-carrier protein] ⇌ NADPH + H+ + 3-oxooctanoyl-acp  (cytosol)
   Genes: CEPID_RS08835
   KEGG R04536

Genes: CEPID_RS02775, CEPID_RS08835, CEPID_RS08660, CEPID_RS09815, CEPID_RS10815, CEPID_RS10810, CEPID_RS03780, CEPID_RS05400

Subsystem: Fatty acid biosynthesis